Cardiolipin Biosynthesis CL(16:1(9Z)/18:0/22:5(7Z,10Z,13Z,16Z,19Z)/22:5(4Z,7Z,10Z,13Z,16Z)) (SMP0027632, PW028509)

Organism: Homo sapiens
Category: Metabolite Pathway / Metabolic

Summary
Cardiolipin (CL) is an important component of the inner mitochondrial membrane where it constitutes about 20% of the total lipid composition. It is essential for the optimal function of numerous enzymes that are involved in mitochondrial energy metabolism. (Wikipedia) Cardiolipin biosynthesis occurs mainly in the mitochondria, but there also exists an alternative synthesis route for CDP-diacylglycerol that takes place in the endoplasmic reticulum. This second route may supplement this pathway. All membrane-localized enzymes are coloured dark green in the image. First, dihydroxyacetone phosphate (or glycerone phosphate) from glycolysis is used by the cytosolic enzyme glycerol-3-phosphate dehydrogenase [NAD(+)] to synthesize sn-glycerol 3-phosphate. Second, the mitochondrial outer membrane enzyme glycerol-3-phosphate acyltransferase esterifies an acyl-group to the sn-1 position of sn-glycerol 3-phosphate to form 1-acyl-sn-glycerol 3-phosphate (lysophosphatidic acid or LPA). Third, the enzyme 1-acyl-sn-glycerol-3-phosphate acyltransferase converts LPA into phosphatidic acid (PA or 1,2-diacyl-sn-glycerol 3-phosphate) by esterifying an acyl-group to the sn-2 position of the glycerol backbone. PA is then transferred to the inner mitochondrial membrane to continue cardiolipin synthesis. Fourth, magnesium-dependent phosphatidate cytidylyltransferase catalyzes the conversion of PA into CDP-diacylglycerol. Fifth, CDP-diacylglycerol--glycerol-3-phosphate 3-phosphatidyltransferase synthesizes phosphatidylglycerophosphate (PGP). Sixth, phosphatidylglycerophosphatase and protein-tyrosine phosphatase dephosphorylates PGP to form phosphatidylglycerol (PG). Last, cardiolipin synthase catalyzes the synthesis of cardiolipin by transferring a phosphatidyl group from a second CDP-diacylglycerol to PG. It requires a divalent metal cation cofactor.

Reactions
1. NADH + Dihydroxyacetone phosphate + Hydrogen Ion => NAD + Glycerol 3-phosphate; catalyst: Glycerol-3-phosphate dehydrogenase [NAD(+)], cytoplasmic (GPD1)
2. Palmitoleyl-CoA + Glycerol 3-phosphate => Coenzyme A + LPA(16:1(9Z)/0:0); catalyst: Glycerol-3-phosphate acyltransferase 1, mitochondrial (GPAM)
3. Stearoyl-CoA + LPA(16:1(9Z)/0:0) => Coenzyme A + PA(16:1(9Z)/18:0); catalyst: 1-acyl-sn-glycerol-3-phosphate acyltransferase epsilon (AGPAT5)
4. PA(16:1(9Z)/18:0) + Cytidine triphosphate => Pyrophosphate + CDP-DG(16:1(9Z)/18:0); catalyst: Phosphatidate cytidylyltransferase 2 (CDS2); EC 2.7.7.41
5. CDP-DG(16:1(9Z)/18:0) + Glycerol 3-phosphate => PGP(16:1(9Z)/18:0) + Cytidine monophosphate; catalyst: CDP-diacylglycerol--glycerol-3-phosphate 3-phosphatidyltransferase, mitochondrial (PGS1); EC 2.7.8.5
6. PGP(16:1(9Z)/18:0) + Water => PG(16:1(9Z)/18:0) + Phosphate; catalyst: Phosphatidylglycerophosphatase and protein-tyrosine phosphatase 1 (PTPMT1)
7. PG(16:1(9Z)/18:0) + CDP-DG(22:5(7Z,10Z,13Z,16Z,19Z)/22:5(4Z,7Z,10Z,13Z,16Z)) => Cytidine monophosphate + CL(16:1(9Z)/18:0/22:5(7Z,10Z,13Z,16Z,19Z)/22:5(4Z,7Z,10Z,13Z,16Z)); catalyst: Cardiolipin synthase (CRLS1)

Linked pathways
Glycolysis via Dihydroxyacetone phosphate

Proteins
Phosphatidate cytidylyltransferase 2 (CDS2, O95674); Cardiolipin synthase (CRLS1, Q9UJA2); CDP-diacylglycerol--glycerol-3-phosphate 3-phosphatidyltransferase, mitochondrial (PGS1, Q32NB8); Glycerol-3-phosphate acyltransferase 1, mitochondrial (GPAM, Q9HCL2); Glycerol-3-phosphate dehydrogenase [NAD(+)], cytoplasmic (GPD1, P21695); Phosphatidylglycerophosphatase and protein-tyrosine phosphatase 1 (PTPMT1, Q8WUK0); 1-acyl-sn-glycerol-3-phosphate acyltransferase epsilon (AGPAT5, Q9NUQ2)

Metabolites
CDP-DG(16:1(9Z)/18:0); CDP-DG(22:5(7Z,10Z,13Z,16Z,19Z)/22:5(4Z,7Z,10Z,13Z,16Z)); CL(16:1(9Z)/18:0/22:5(7Z,10Z,13Z,16Z,19Z)/22:5(4Z,7Z,10Z,13Z,16Z)); Coenzyme A; Cytidine monophosphate; Cytidine triphosphate; Dihydroxyacetone phosphate; Glycerol 3-phosphate; Hydrogen Ion; LPA(16:1(9Z)/0:0); NAD; NADH; PA(16:1(9Z)/18:0); PG(16:1(9Z)/18:0); PGP(16:1(9Z)/18:0); Palmitoleyl-CoA; Phosphate; Pyrophosphate; Stearoyl-CoA; Water

References
PMID 16678169, PMID 21173190, PMID 22409430, PMID 18238778, PMID 16460752, PMID 24549054, PMID 7772607, PMID 14702039, PMID 17974005